180_genome (pavan-kumar-s/community_modelling): L-isoleucine degradation I
Organism: an organism or community that the file does not name
50 reactions and 12 genes.

reaction | equation | compartment | EC | gene rule | PMID
Succinyl-CoA:acetyl-CoA C-acyltransferase | CoA + 3-Oxoadipyl-CoA -> Acetyl-CoA + Succinyl-CoA | cytosol | 2.3.1.9, 2.3.1.16 | NODE_1_1664645_1663482 or NODE_1_477156_478349 | -
acetyl-CoA:propanoyl-CoA 2-C-acetyltransferase | Acetyl-CoA + Propionyl-CoA <-> CoA + 2-Methylacetoacetyl-CoA | cytosol | 2.3.1.9, 2.3.1.16 | NODE_1_1664645_1663482 or NODE_1_477156_478352 | -
(2S,3S)-3-hydroxy-2-methylbutanoyl-CoA:NAD+ oxidoreductase | NAD + 2-methyl-3-hydroxy-butyryl-CoA <-> H+ + NADH + 2-Methylacetoacetyl-CoA | cytosol | 1.1.1.178 | - | -
3-hydroxy-2-methylbutyryl-CoA-dehydrogenase | NAD + 3-Hydroxy-2-methyl-butyryl-CoA <-> 2 H+ + NADH + 2-Methylacetoacetyl-CoA | cytosol | 1.1.1.178 | - | -
butanoyl-CoA:acetyl-CoA C-butanoyltransferase | Acetyl-CoA + Butyryl-CoA <-> CoA + 3-Oxohexanoyl-CoA | cytosol | 2.3.1.9, 2.3.1.16 | NODE_1_1664645_1663482 or NODE_1_477156_478349 | -
Octanoyl-CoA:acetyl-CoA C-acyltransferase | Acetyl-CoA + Octanoyl-CoA <-> CoA + 3-Oxodecanoyl-CoA | cytosol | 2.3.1.9, 2.3.1.16 | NODE_1_1664645_1663482 or NODE_1_477156_478352 | -
myristoyl-CoA:acetylCoA C-myristoyltransferase | Acetyl-CoA + Myristoyl-CoA <-> CoA + 3-Oxopalmitoyl-CoA | cytosol | 2.3.1.9, 2.3.1.16 | NODE_1_1664645_1663482 or NODE_1_477156_478352 | -
Decanoyl-CoA:acetyl-CoA C-acyltransferase | Acetyl-CoA + Decanoyl-CoA <-> CoA + 3-Oxododecanoyl-CoA | cytosol | 2.3.1.9, 2.3.1.16 | NODE_1_1664645_1663482 or NODE_1_477156_478352 | -
Hexanoyl-CoA:acetyl-CoA C-acyltransferase | Acetyl-CoA + Hexanoyl-CoA <-> CoA + 3-Oxooctanoyl-CoA | cytosol | 2.3.1.9, 2.3.1.16 | NODE_1_1664645_1663482 or NODE_1_477156_478352 | -
rxn03796 | CoA + Benzoyl acetyl-CoA <-> H+ + Acetyl-CoA + Benzoyl-CoA | cytosol | 2.3.1.9, 2.3.1.16 | NODE_1_1664645_1663482 or NODE_1_477156_478352 | -
Acyl-CoA:acetyl-CoA C-acyltransferase | Acetyl-CoA + Acyl-CoA <-> CoA + 3-Oxoacyl-CoA | cytosol | 2.3.1.9, 2.3.1.16 | NODE_1_1664645_1663482 or NODE_1_477156_478352 | -
Lauroyl-CoA:acetyl-CoA C-acyltransferase | Acetyl-CoA + Lauroyl-CoA <-> CoA + 3-Oxotetradecanoyl-CoA | cytosol | 2.3.1.9, 2.3.1.16 | NODE_1_1664645_1663482 or NODE_1_477156_478352 | -
rxn07681 | Acetyl-CoA + OPC6-CoA <-> CoA + 3-Oxo-OPC8-CoA | cytosol | 2.3.1.9, 2.3.1.16 | NODE_1_1664645_1663482 or NODE_1_477156_478352 | -
rxn07685 | Acetyl-CoA + OPC4-CoA <-> CoA + 3-Oxo-OPC6-CoA | cytosol | 2.3.1.9, 2.3.1.16 | NODE_1_1664645_1663482 or NODE_1_477156_478352 | -
rxn07689 | Acetyl-CoA + (+)-7-Isojasmonic acid CoA <-> CoA + 3-Oxo-OPC4-CoA | cytosol | 2.3.1.9, 2.3.1.16 | NODE_1_1664645_1663482 or NODE_1_477156_478352 | -
rxn07727 | Acetyl-CoA + (4Z,7Z,10Z,13Z,16Z,19Z)-Docosahexaenoyl-CoA <-> CoA + (6Z,9Z,12Z,15Z,18Z,21Z)-3-Oxotetracosahexa-6,9,12,15,18,21-enoyl-CoA | cytosol | 2.3.1.9, 2.3.1.16 | NODE_1_1664645_1663482 or NODE_1_477156_478352 | -
rxn07743 | Acetyl-CoA + (4Z,7Z,10Z,13Z,16Z)-Docosapentaenoyl-CoA <-> CoA + (6Z,9Z,12Z,15Z,18Z)-3-Oxotetracosapenta-6,9,12,15,18-enoyl-CoA | cytosol | 2.3.1.9, 2.3.1.16 | NODE_1_1664645_1663482 or NODE_1_477156_478352 | -
7-methyl-3-oxo-6-octenoyl-CoA:acetyl-CoA C-acyltransferase | CoA + 7-Methyl-3-oxo-6-octenoyl-CoA <-> Acetyl-CoA + 5-Methylhex-4-enoyl-CoA | cytosol | 2.3.1.9, 2.3.1.16 | NODE_1_1664645_1663482 or NODE_1_477156_478352 | -
3-methylcrotonyl-CoA:acetyl-CoA C-acyltransferase | CoA + 5-Methyl-3-oxo-4-hexenoyl-CoA <-> H+ + Acetyl-CoA + Dimethylacryloyl-CoA | cytosol | 2.3.1.9, 2.3.1.16 | NODE_1_1664645_1663482 or NODE_1_477156_478352 | -
3-Hydroxyisopentyl-CoA hydro-lyase | 3-Hydroxyisovaleryl-CoA <-> H2O + H+ + Dimethylacryloyl-CoA | cytosol | 4.2.1.17 | NODE_1_1844415_1843636 | -
L-Leucine:2-oxoglutarate aminotransferase | 2-Oxoglutarate + L-Leucine <-> L-Glutamate + 4MOP | cytosol | 2.6.1.42 | NODE_1_1031258_1030212 | -
L-Valine:2-oxoglutarate aminotransferase | 2-Oxoglutarate + L-Valine <-> L-Glutamate + 3-Methyl-2-oxobutanoate | cytosol | 2.6.1.42 | NODE_1_1031258_1030212 | -
L-Isoleucine:2-oxoglutarate aminotransferase | 2-Oxoglutarate + L-Isoleucine <-> L-Glutamate + 3MOP | cytosol | 2.6.1.42 | NODE_1_1031258_1030212 | -
(S)-3-methyl-2-oxopentanoate:NAD+ 2-oxidoreductase (CoA-methylbutanoylating) | NAD + CoA + 3MOP -> CO2 + NADH + 2-Methylbutyryl-CoA | cytosol | 1.2.1.25 | NODE_2_60617_59652 and NODE_2_58036_56651 | -
3-methyl-2-oxobutanoate:NAD+ oxidoreductase (CoA-mehtylpropanoylating) | NAD + CoA + 3-Methyl-2-oxobutanoate -> CO2 + NADH + Isobutyryl-CoA | cytosol | 1.2.1.25 | NODE_2_60617_59652 and NODE_2_58036_56651 | -
4-methyl-2-oxopentanoate:NAD+ oxidoreductase (CoA-mehtylpropanoylating) | NAD + CoA + 4MOP -> CO2 + NADH + Isovaleryl-CoA | cytosol | 1.2.1.25 | NODE_2_60617_59652 and NODE_2_58036_56651 | -
3-Hydroxypropionyl-CoA hydro-lyase | 3-Hydroxypropanoyl-CoA <-> H2O + Acrylyl-CoA | cytosol | 4.2.1.116 | NODE_1_1844415_1843636 or NODE_1_1845251_1844496 or NODE_1_476354_477106 | -
(S)-3-Hydroxydodecanoyl-CoA hydro-lyase | (S)-3-Hydroxydodecanoyl-CoA <-> H2O + (2E)-Dodecenoyl-CoA | cytosol | 4.2.1.17 | NODE_1_1844415_1843636 | -
(2S,3S)-3-Hydroxy-2-methylbutanoyl-CoA hydro-liase | 2-methyl-3-hydroxy-butyryl-CoA <-> H2O + Tiglyl-CoA | cytosol | 4.2.1.17 | NODE_1_1844415_1843636 | -
2-methyl-branched-chain-acyl-CoA:NAD+ 2-oxidoreductase | H+ + NADH + Tiglyl-CoA -> NAD + 2-Methylbutyryl-CoA | cytosol | 1.3.8.5, 1.3.1.52 | NODE_1_1841396_1840275 or NODE_1_489042_490163 or NODE_1_161607_162743 | -
Enoyl-CoA-hydratase-1 | H2O + H+ + Tiglyl-CoA <-> 3-Hydroxy-2-methyl-butyryl-CoA | cytosol | 4.2.1.17 | NODE_1_1844415_1843636 | -
(S)-3-Hydroxyisobutyryl-CoA hydro-lyase | H2O + Methacrylyl-CoA <-> (S)-3-Hydroxyisobutyryl-CoA | cytosol | 4.2.1.17 | NODE_1_1844415_1843636 | -
(S)-3-Hydroxyhexadecanoyl-CoA hydro-lyase | (S)-3-Hydroxyhexadecanoyl-CoA <-> H2O + (2E)-Hexadecenoyl-CoA | cytosol | 4.2.1.17 | NODE_1_1844415_1843636 | -
(S)-3-Hydroxytetradecanoyl-CoA hydro-lyase | (S)-3-Hydroxytetradecanoyl-CoA <-> H2O + (2E)-Tetradecenoyl-CoA | cytosol | 4.2.1.17 | NODE_1_1844415_1843636 | -
(S)-Hydroxydecanoyl-CoA hydro-lyase | (S)-Hydroxydecanoyl-CoA <-> H2O + (2E)-Decenoyl-CoA | cytosol | 4.2.1.17 | NODE_1_1844415_1843636 | -
(S)-Hydroxyoctanoyl-CoA hydro-lyase | (S)-Hydroxyoctanoyl-CoA <-> H2O + (2E)-Octenoyl-CoA | cytosol | 4.2.1.17 | NODE_1_1844415_1843636 | -
(S)-Hydroxyhexanoyl-CoA hydro-lyase | (S)-Hydroxyhexanoyl-CoA <-> H2O + (2E)-Hexenoyl-CoA | cytosol | 4.2.1.17 | NODE_1_1844415_1843636 | -
acetyl-CoA C-acyltransferase, putative / 3-ketoacyl-CoA thiolase, putative | CoA + 3alpha,7alpha-Dihydroxy-5beta-24-oxocholestanoyl-CoA -> Propionyl-CoA + Chenodeoxyglycocholoyl-CoA | cytosol | 2.3.1.9, 2.3.1.16 | NODE_1_1664645_1663482 or NODE_1_477156_478352 | -
cis-2-Methyl-5-isopropylhexa-2,5-dienoyl-CoA hydro-lyase | H2O + cis-2-Methyl-5-isopropylhexa-2,5-dienoyl-CoA <-> 3-Hydroxy-2,6-dimethyl-5-methylene-heptanoyl-CoA | cytosol | 4.2.1.17 | NODE_1_1844415_1843636 | -
trans-2-Methyl-5-isopropylhexa-2,5-dienoyl-CoA hydro-lyase | H2O + trans-2-Methyl-5-isopropylhexa-2,5-dienoyl-CoA <-> 3-Hydroxy-2,6-dimethyl-5-methylene-heptanoyl-CoA | cytosol | 4.2.1.17 | NODE_1_1844415_1843636 | -
(3S)-3-hydroxyacyl-CoA hydro-lyase | H2O + 5-Carboxy-2-pentenoyl-CoA <-> H+ + (3S)-3-Hydroxyadipyl-CoA | cytosol | 4.2.1.17 | NODE_1_1844415_1843636 | -
(3S)-3-Hydroxyacyl-CoA hydro-lyase | (S)-3-Hydroxyacyl-CoA <-> H2O + trans-2-Enoyl-CoA | cytosol | 4.2.1.17 | NODE_1_1844415_1843636 | -
(3R)-3-Hydroxyacyl-CoA hydro-lyase | (R)-3-Hydroxyacyl-CoA <-> H2O + cis-2,3-Dehydroacyl-CoA | cytosol | 4.2.1.17 | NODE_1_1844415_1843636 | -
rxn07679 | 3-Hydroxy-OPC8-CoA <-> H2O + trans-2-Enoyl-OPC8-CoA | cytosol | 4.2.1.17 | NODE_1_1844415_1843636 | -
rxn07683 | 3-Hydroxy-OPC6-CoA <-> H2O + trans-2-Enoyl-OPC6-CoA | cytosol | 4.2.1.17 | NODE_1_1844415_1843636 | -
rxn07687 | 3-Hydroxy-OPC4-CoA <-> H2O + trans-2-Enoyl-OPC4-CoA | cytosol | 4.2.1.17 | NODE_1_1844415_1843636 | -
3-hydroxy-5-methylhex-4-enoyl-CoA hydro-lyase | H2O + (2E)-5-Methylhexa-2,4-dienoyl-CoA <-> 3-Hydroxy-5-methylhex-4-enoyl-CoA | cytosol | 4.2.1.17 | NODE_1_1844415_1843636 | -
3-hydroxyacyl-CoA dehydratase (3-hydroxyoctadecanoyl-CoA) | (S)-3-Hydroxyoctadecanoyl-CoA <-> H2O + (2E)-Octadecenoyl-CoA | cytosol | 4.2.1.17 | NODE_1_1844415_1843636 | -
3-ketoacyl-CoA thiolase | CoA + 3-Oxostearoyl-CoA -> H+ + Acetyl-CoA + Palmitoyl-CoA | cytosol | 2.3.1.9, 2.3.1.16 | NODE_1_1664645_1663482 or NODE_1_477156_478352 | -
Enoyl-CoA hydratase | H2O + H+ + Methacrylyl-CoA <-> 3-Hydroxyisobutyryl-CoA | cytosol | 4.2.1.17 | NODE_1_1844415_1843636 | -